Thiamine metabolism in Acinetobacter lwoffii WJ10621
Subsystem of AGORA2 Acinetobacter lwoffii WJ10621, a genome-scale metabolic model of Acinetobacter lwoffii WJ10621, version 2.01. It holds 14 reactions and 13 genes.

1. 4-amino-5-hydroxymethyl-2-methylpyrimidine synthetase (AHMMPS)
   5-amino-1-(5-phospho-D-ribosyl)imidazole + H2O → 4-Amino-5-hydroxymethyl-2-methylpyrimidine + glycolaldehyde + 0.5 O2 + phosphate  (cytosol)
   Genes: g.23426.CDS.1150

2. hydroxymethylpyrimidine kinase (ATP) (HMPK1), EC 2.7.1.49
   4-Amino-5-hydroxymethyl-2-methylpyrimidine + ATP → 4-Amino-2-methyl-5-phosphomethylpyrimidine + ADP + H+  (cytosol)
   Genes: 1046625.3.peg.1605

3. phosphomethylpyrimidine kinase (PMPK), EC 2.7.4.7
   4-Amino-2-methyl-5-phosphomethylpyrimidine + ATP → 2-Methyl-4-amino-5-hydroxymethylpyrimidine diphosphate + ADP  (cytosol)
   Genes: 1046625.3.1605_18.peg

4. thiamine-phosphate diphosphorylase (TMPPP), EC 2.5.1.3
   2-Methyl-4-amino-5-hydroxymethylpyrimidine diphosphate + 4-Methyl-5-(2-phosphoethyl)-thiazole + H+ → Diphosphate + Thiamin monophosphate  (cytosol)
   Genes: 1046625.3.peg.686

5. thiamine-phosphate kinase (TMPK), EC 2.7.4.16
   ATP + Thiamin monophosphate → ADP + Thiamine diphosphate  (cytosol)
   Genes: g.23426.CDS.2251

6. Thiamine-phosphate diphosphorylase (TMPPP_1)
   2-Methyl-4-amino-5-hydroxymethylpyrimidine diphosphate + 4-Methyl-5-[2-(phosphonooxy)ethyl]-1,3-thiazole-2-carboxylate + 2 H+ ⇌ CO2 + Diphosphate + Thiamin monophosphate  (cytosol)
   Genes: 1046625.3.686_5.peg

7. 4-amino-2-methyl-5-phosphomethylpyrimidine synthetase (AMPMS2)
   5-amino-1-(5-phospho-D-ribosyl)imidazole + H2O + NAD+ → 4-Amino-2-methyl-5-phosphomethylpyrimidine + 2 Formate + 3 H+ + NADH  (cytosol)
   Genes: 1046625.3.peg.1160

8. 4-amino-2-methyl-5-phosphomethylpyrimidine synthetase (AMPMS3)
   5-amino-1-(5-phospho-D-ribosyl)imidazole + S-Adenosyl-L-methionine → 4-Amino-2-methyl-5-phosphomethylpyrimidine + carbon monoxide + 5-Deoxyadenosine + Formate + 2 H+ + L-methionine  (cytosol)
   Genes: 1046625.3.1160_16.peg

9. Glycine oxidase (GLYO), EC 1.4.3.19
   Glycine + O2 → Hydrogen peroxide + Iminoglycine  (cytosol)
   Genes: 1046625.3.1659.peg

10. Thiazole synthase (DXYTST)
   1-deoxy-D-xylulose 5-phosphate + Iminoglycine + Thiocarboxy-[ThiS protein] ⇌ 2-[(2R,5Z)-2-Carboxy-4-methylthiazol-5(2H)-ylidene]ethyl phosphate + 2 H2O + H+ + [ThiS protein]  (cytosol)
   Genes: 1046625.3.994.peg

11. GLYO1 (GLYO1i)
   Glycine + H2O + O2 → glyoxylate + Hydrogen peroxide + Ammonium  (cytosol)
   Genes: g.23426.CDS.1747

12. hydroxyethylthiazole kinase (HETZK), EC 2.7.1.50
   4-Methyl-5-(2-hydroxyethyl)-thiazole + ATP → 4-Methyl-5-(2-phosphoethyl)-thiazole + ADP + H+  (cytosol)
   Genes: g.23426.CDS.569

13. thiazole phosphate synthesis (THZPSN)
   ATP + L-cysteine + 1-deoxy-D-xylulose 5-phosphate + L-tyrosine → 4-Hydroxy-benzyl alcohol + 4-Methyl-5-(2-phosphoethyl)-thiazole + L-alanine + AMP + CO2 + H2O + H+ + Diphosphate  (cytosol)
   Genes: 1046625.3.peg.994

14. thiamine kinase (TMK), EC 2.7.1.89
   ATP + Thiamin → ADP + H+ + Thiamin monophosphate  (cytosol)

Genes: g.23426.CDS.1150, 1046625.3.peg.1160, 1046625.3.1160_16.peg, 1046625.3.994.peg, 1046625.3.1659.peg, g.23426.CDS.1747, g.23426.CDS.569, 1046625.3.peg.1605, 1046625.3.1605_18.peg, 1046625.3.peg.994, g.23426.CDS.2251, 1046625.3.peg.686, 1046625.3.686_5.peg